Lactobacillus sakei strain RI-493 (Tjmoutinho/Lactobacillus): Alanine, aspartate and glutamate metabolism
Organism: Latilactobacillus sakei
6 reactions and 6 genes.
The model file names no subsystems; reactions are grouped by the subsystem or pathway that their identifiers have in BiGG, VMH, KEGG or MetaCyc, so a group may be only a fragment of its pathway.

1. N-Acetyl-L-aspartate amidohydrolase, EC 3.5.1.15
   H2O + N-Acetyl-L-aspartate <=> Acetate + L-Aspartate  (cytosol)
   Genes: 1599__SBML_DOTASBML_DOT__peg_._964

2. L-aspartate:L-glutamine amido-ligase (AMP-forming), EC 6.3.5.4
   H2O + ATP + L-Aspartate + L-Glutamine => PPi + AMP + L-Glutamate + 2 H+ + L-Asparagine  (cytosol)
   Genes: 1599__SBML_DOTASBML_DOT__peg_._519

3. L-Glutamate:ammonia ligase (ADP-forming), EC 6.3.1.2
   ATP + NH3 + L-Glutamate => ADP + Phosphate + L-Glutamine + H+  (cytosol)
   Genes: 1599__SBML_DOTASBML_DOT__peg_._701

4. L-Aspartate:2-oxoglutarate aminotransferase, EC 2.6.1.1
   2-Oxoglutarate + L-Aspartate <=> L-Glutamate + Oxaloacetate  (cytosol)
   Genes: 1599__SBML_DOTASBML_DOT__peg_._1186

5. L-Asparagine amidohydrolase, EC 3.5.1.1, 3.5.1.38
   H2O + L-Asparagine => NH3 + L-Aspartate  (cytosol)
   Genes: 1599__SBML_DOTASBML_DOT__peg_._1911

6. Carbon-dioxide:ammonia ligase (ADP-forming,carbamate-phosphorylating), EC 6.3.4.16, 6.3.4.16-
   H2O + 2 ATP + CO2 + NH3 <=> 2 ADP + Phosphate + 3 H+ + Carbamoylphosphate  (cytosol)
   Genes: 1599__SBML_DOTASBML_DOT__peg_._1070